Cardiolipin Biosynthesis CL(a-13:0/i-18:0/a-25:0/a-15:0) (SMP0047283, PW048189)

Organism: Homo sapiens
Category: Disease

Summary
Cardiolipin (CL) is an important component of the inner mitochondrial membrane where it constitutes about 20% of the total lipid composition. It is essential for the optimal function of numerous enzymes that are involved in mitochondrial energy metabolism. (Wikipedia) Cardiolipin biosynthesis occurs mainly in the mitochondria, but there also exists an alternative synthesis route for CDP-diacylglycerol that takes place in the endoplasmic reticulum. This second route may supplement this pathway. All membrane-localized enzymes are coloured dark green in the image. First, dihydroxyacetone phosphate (or glycerone phosphate) from glycolysis is used by the cytosolic enzyme glycerol-3-phosphate dehydrogenase [NAD(+)] to synthesize sn-glycerol 3-phosphate. Second, the mitochondrial outer membrane enzyme glycerol-3-phosphate acyltransferase esterifies an acyl-group to the sn-1 position of sn-glycerol 3-phosphate to form 1-acyl-sn-glycerol 3-phosphate (lysophosphatidic acid or LPA). Third, the enzyme 1-acyl-sn-glycerol-3-phosphate acyltransferase converts LPA into phosphatidic acid (PA or 1,2-diacyl-sn-glycerol 3-phosphate) by esterifying an acyl-group to the sn-2 position of the glycerol backbone. PA is then transferred to the inner mitochondrial membrane to continue cardiolipin synthesis. Fourth, magnesium-dependent phosphatidate cytidylyltransferase catalyzes the conversion of PA into CDP-diacylglycerol. Fifth, CDP-diacylglycerol--glycerol-3-phosphate 3-phosphatidyltransferase synthesizes phosphatidylglycerophosphate (PGP). Sixth, phosphatidylglycerophosphatase and protein-tyrosine phosphatase dephosphorylates PGP to form phosphatidylglycerol (PG). Last, cardiolipin synthase catalyzes the synthesis of cardiolipin by transferring a phosphatidyl group from a second CDP-diacylglycerol to PG. It requires a divalent metal cation cofactor. Newly synthesized cardiolipins undergo remodeling, a process carried out by the enzyme tafazzin. A mutated tafazzin gene disrupts this post-synthetic remodeling and causes Barth syndrome (BTHS), an X-linked human disease (PMID: 16973164). BTHS patients seem to lack acyl specificity and consequently, many potential cardiolipin species can exist (PMID: 16226238).

Reactions and transport
1. NADH + Dihydroxyacetone phosphate + Hydrogen Ion => NAD + Glycerol 3-phosphate; catalysed by Glycerol-3-phosphate dehydrogenase [NAD(+)], cytoplasmic (GPD1)
2. Anteisotridecanoyl-CoA + Glycerol 3-phosphate => Coenzyme A + LPA(a-13:0/0:0); catalysed by Glycerol-3-phosphate acyltransferase 1, mitochondrial (GPAM)
3. Isooctadecanoyl-CoA + LPA(a-13:0/0:0) => Coenzyme A + PA(a-13:0/i-18:0); catalysed by 1-acyl-sn-glycerol-3-phosphate acyltransferase epsilon (AGPAT5)
4. Cytidine triphosphate + PA(a-13:0/i-18:0) => CDP-DG(a-13:0/i-18:0) + Pyrophosphate; catalysed by Phosphatidate cytidylyltransferase 2 (CDS2); EC 2.7.7.41
5. CDP-DG(a-13:0/i-18:0) + Glycerol 3-phosphate => Cytidine monophosphate + PGP(a-13:0/i-18:0); catalysed by CDP-diacylglycerol--glycerol-3-phosphate 3-phosphatidyltransferase, mitochondrial (PGS1); EC 2.7.8.5
6. Water + PGP(a-13:0/i-18:0) => PG(a-13:0/i-18:0) + Phosphate; catalysed by Phosphatidylglycerophosphatase and protein-tyrosine phosphatase 1 (PTPMT1)
7. PG(a-13:0/i-18:0) + CDP-DG(a-25:0/a-15:0) => Cytidine monophosphate + CL(a-13:0/i-18:0/a-25:0/a-15:0); catalysed by Cardiolipin synthase (CRLS1)

Linked pathways
Glycolysis via Dihydroxyacetone phosphate

Proteins
Phosphatidate cytidylyltransferase 2 (CDS2, O95674); Cardiolipin synthase (CRLS1, Q9UJA2); CDP-diacylglycerol--glycerol-3-phosphate 3-phosphatidyltransferase, mitochondrial (PGS1, Q32NB8); Glycerol-3-phosphate acyltransferase 1, mitochondrial (GPAM, Q9HCL2); Glycerol-3-phosphate dehydrogenase [NAD(+)], cytoplasmic (GPD1, P21695); Phosphatidylglycerophosphatase and protein-tyrosine phosphatase 1 (PTPMT1, Q8WUK0); 1-acyl-sn-glycerol-3-phosphate acyltransferase epsilon (AGPAT5, Q9NUQ2)

Metabolites
Anteisotridecanoyl-CoA; CDP-DG(a-13:0/i-18:0); CDP-DG(a-25:0/a-15:0); CL(a-13:0/i-18:0/a-25:0/a-15:0); Coenzyme A; Cytidine monophosphate; Cytidine triphosphate; Dihydroxyacetone phosphate; Glycerol 3-phosphate; Hydrogen Ion; Isooctadecanoyl-CoA; LPA(a-13:0/0:0); NAD; NADH; PA(a-13:0/i-18:0); PG(a-13:0/i-18:0); PGP(a-13:0/i-18:0); Phosphate; Pyrophosphate; Water

References
PMID 16678169, PMID 21173190, PMID 22409430, PMID 18238778, PMID 16460752, PMID 24549054, PMID 7772607, PMID 14702039, PMID 17974005